Pathway: Microbial metabolism in diverse environments - Colobus angolensis palliatus (Angola colobus) (part 2 of 2)
KEGG pathway cang01120
Organism: Colobus angolensis palliatus (Angola colobus) (Eukaryotes > Animals > Mammals > Primates)
Genes are placed on KEGG's reference pathway by orthology. The organism may not use every step.

Further reactions:
* 2-Oxoglutarate <=> Succinyl-CoA. 2-Oxoglutarate + CoA + NAD+ <=> Succinyl-CoA + CO2 + NADH + H+ (R08549, EC 1.2.1.105). Catalysed by 2-oxoglutarate dehydrogenase E1 component: OGDH (105515064), OGDHL (105517736); dihydrolipoyl dehydrogenase: DLD; 2-oxoglutarate dehydrogenase E2 component (dihydrolipoamide succinyltransferase): DLST (105517150).
* L-Glutamate <=> 4-Aminobutanoate. L-Glutamate <=> 4-Aminobutanoate + CO2 (R00261, EC 4.1.1.15). Catalysed by glutamate decarboxylase: GAD1 (105514521), GAD2 (105527500).
* 4-Aminobutanoate <=> Succinate semialdehyde. 4-Aminobutanoate + 2-Oxoglutarate <=> Succinate semialdehyde + L-Glutamate (R01648, EC 2.6.1.19). Catalysed by 4-aminobutyrate aminotransferase / (S)-3-amino-2-methylpropionate transaminase: ABAT (105525699).
* L-Glutamate <=> L-Glutamyl-tRNA(Glu). tRNA(Glu) + L-Glutamate + ATP <=> L-Glutamyl-tRNA(Glu) + Diphosphate + AMP (R05578, EC 6.1.1.17). Catalysed by glutamyl-tRNA synthetase: EARS2 (105523501); bifunctional glutamyl/prolyl-tRNA synthetase: EPRS1 (105502793).
* 5-Aminolevulinate <=> Porphobilinogen. 2 5-Aminolevulinate <=> Porphobilinogen + 2 H2O (R00036, EC 4.2.1.24). Catalysed by porphobilinogen synthase: ALAD (105517568).
* Porphobilinogen <=> Hydroxymethylbilane. 4 Porphobilinogen + H2O <=> Hydroxymethylbilane + 4 Ammonia (R00084, EC 2.5.1.61). Catalysed by hydroxymethylbilane synthase: HMBS (105501114).
* Hydroxymethylbilane <=> Uroporphyrinogen III. Hydroxymethylbilane <=> Uroporphyrinogen III + H2O (R03165, EC 4.2.1.75). Catalysed by uroporphyrinogen-III synthase: UROS (105503328).
* Isocitrate <=> 2-Oxoglutarate. Isocitrate + NAD+ <=> 2-Oxoglutarate + CO2 + NADH + H+ (R00709, EC 1.1.1.41). Catalysed by isocitrate dehydrogenase (NAD+): IDH3A (105509251), IDH3B (105512763), IDH3G (105521625).
* 3-Phospho-D-glycerate <=> 3-Phosphonooxypyruvate. 3-Phospho-D-glycerate + NAD+ <=> 3-Phosphonooxypyruvate + NADH + H+ (R01513, EC 1.1.1.95). Catalysed by D-3-phosphoglycerate dehydrogenase / 2-oxoglutarate reductase: PHGDH (105505258).
* D-Ribose 5-phosphate <=> 5-Phospho-alpha-D-ribose 1-diphosphate. ATP + D-Ribose 5-phosphate <=> AMP + 5-Phospho-alpha-D-ribose 1-diphosphate (R01049, EC 2.7.6.1). Catalysed by ribose-phosphate pyrophosphokinase: PRPS1L1 (105513306), PRPS2 (105518052), PRPS1 (105523754).
* L-Pipecolate <=> (S)-2,3,4,5-Tetrahydropyridine-2-carboxylate. L-Pipecolate + Oxygen <=> (S)-2,3,4,5-Tetrahydropyridine-2-carboxylate + Hydrogen peroxide (R02204, EC 1.5.3.7). Catalysed by sarcosine oxidase / L-pipecolate oxidase: PIPOX (105510850).
* L-2-Aminoadipate 6-semialdehyde <=> L-2-Aminoadipate. L-2-Aminoadipate 6-semialdehyde + NAD+ + H2O <=> L-2-Aminoadipate + NADH + H+ (R03102, EC 1.2.1.31). Catalysed by aldehyde dehydrogenase family 7 member A1: ALDH7A1, 105519793.
* L-2-Aminoadipate 6-semialdehyde <=> L-2-Aminoadipate. L-2-Aminoadipate 6-semialdehyde + NADP+ + H2O <=> L-2-Aminoadipate + NADPH + H+ (R03103, EC 1.2.1.31). Catalysed by aldehyde dehydrogenase family 7 member A1: ALDH7A1, 105519793.
* L-Serine <=> 5,10-Methylenetetrahydromethanopterin. L-Serine + 5,6,7,8-Tetrahydromethanopterin <=> 5,10-Methylenetetrahydromethanopterin + Glycine + H2O (R09099, EC 2.1.2.1). Catalysed by glycine hydroxymethyltransferase: SHMT2, SHMT1.
* 2-Phospho-D-glycerate <=> 3-Phospho-D-glycerate (R01518, EC 5.4.2.11). Catalysed by 2,3-bisphosphoglycerate-dependent phosphoglycerate mutase: 105506124, 105513538, PGAM2 (105515050), PGAM1 (105518275), 105519051; bisphosphoglycerate/phosphoglycerate mutase: BPGM (105511140).
* alpha-D-Glucose 6-phosphate <=> beta-D-Fructose 6-phosphate (R02740, EC 5.3.1.9). Catalysed by glucose-6-phosphate isomerase: 105502640, GPI.
* Homogentisate <=> 4-Maleylacetoacetate. Homogentisate + Oxygen <=> 4-Maleylacetoacetate (R02519, EC 1.13.11.5). Catalysed by homogentisate 1,2-dioxygenase: HGD (105510745).
* 4-Maleylacetoacetate <=> 4-Fumarylacetoacetate (R03181, EC 5.2.1.2). Catalysed by maleylacetoacetate isomerase: GSTZ1 (105517111).
* 3-Fumarylpyruvate <=> Fumarate + Pyruvate. 3-Fumarylpyruvate + H2O <=> Fumarate + Pyruvate (R01085, EC 3.7.1.5). Catalysed by acylpyruvate hydrolase: FAHD1 (105522862).
* Gentisate aldehyde <=> 2,5-Dihydroxybenzoate. 2,5-Dihydroxybenzoate + Hydrogen peroxide <=> Gentisate aldehyde + Oxygen + H2O (R02657, EC 1.2.3.1). Catalysed by aldehyde oxidase: 105517419, AOX1 (105517425), 105517476.
* S-(Hydroxymethyl)glutathione <=> S-Formylglutathione. S-(Hydroxymethyl)glutathione + NAD+ <=> S-Formylglutathione + NADH + H+ (R06983, EC 1.1.1.284). Catalysed by S-(hydroxymethyl)glutathione dehydrogenase / alcohol dehydrogenase: ADH5 (105505237).
* S-Formylglutathione <=> Formate. S-Formylglutathione + H2O <=> Formate + Glutathione (R00527, EC 3.1.2.12). Catalysed by S-formylglutathione hydrolase: ESD (105510142).
* 5-Methyltetrahydrofolate <=> 5,10-Methylenetetrahydrofolate. 5-Methyltetrahydrofolate + NADP+ <=> 5,10-Methylenetetrahydrofolate + NADPH + H+ (R01224, EC 1.5.1.53). Catalysed by methylenetetrahydrofolate reductase (NADPH): MTHFR (105507372).
* D-Gluconic acid <=> 6-Phospho-D-gluconate. ATP + D-Gluconic acid <=> ADP + 6-Phospho-D-gluconate (R01737, EC 2.7.1.12). Catalysed by gluconokinase: IDNK (105520321).
* Xanthine <=> Urate. Xanthine + NAD+ + H2O <=> Urate + NADH + H+ (R02103, EC 1.17.1.4). Catalysed by xanthine dehydrogenase/oxidase: XDH (105525039).
* Urate <=> 5-Hydroxyisourate. Urate + Oxygen + H2O <=> 5-Hydroxyisourate + Hydrogen peroxide (R02106, EC 1.7.3.3). Catalysed by urate oxidase: 105521857.
* 5-Hydroxyisourate <=> 5-Hydroxy-2-oxo-4-ureido-2,5-dihydro-1H-imidazole-5-carboxylate. 5-Hydroxyisourate + H2O <=> 5-Hydroxy-2-oxo-4-ureido-2,5-dihydro-1H-imidazole-5-carboxylate (R06601, EC 3.5.2.17). Catalysed by 5-hydroxyisourate hydrolase: 105501858.
* Allantoate <=> (S)-Ureidoglycolate + Urea. Allantoate + H2O <=> (S)-Ureidoglycolate + Urea (R02422, EC 3.5.3.4). Catalysed by allantoicase: ALLC (105525352).
* Ammonia <=> L-Glutamine. ATP + L-Glutamate + Ammonia <=> ADP + Orthophosphate + L-Glutamine (R00253, EC 6.3.1.2). Catalysed by glutamine synthetase: GLUL (105511905).
* 1,3,7-Trimethyluric acid <=> 3,6,8-Trimethylallantoin. 1,3,7-Trimethyluric acid + Oxygen + 2 H2O <=> 3,6,8-Trimethylallantoin + CO2 + Hydrogen peroxide (R07981, EC 1.7.3.3). Catalysed by urate oxidase: 105521857.
* 3'-Phosphoadenylyl sulfate <=> Adenylyl sulfate. 3'-Phosphoadenylyl sulfate + H2O <=> Adenylyl sulfate + Orthophosphate (R00508, EC 3.1.3.7). Catalysed by 3'(2'), 5'-bisphosphate nucleotidase: BPNT1 (105502795); Golgi-resident PAP phosphatase: BPNT2 (105508667).
* Sulfite <=> Sulfate. Sulfite + Oxygen + H2O <=> Sulfate + Hydrogen peroxide (R00533, EC 1.8.3.1). Catalysed by sulfite oxidase: SUOX (105500564).
* Hydrogen sulfide <=> S-Sulfanylglutathione. Hydrogen sulfide + Glutathione + Quinone <=> S-Sulfanylglutathione + Hydroquinone (R11929, EC 1.8.5.8). Catalysed by eukaryotic sulfide quinone oxidoreductase: SQOR (105502171).
* S-Sulfanylglutathione <=> Sulfite. S-Sulfanylglutathione + Oxygen + H2O <=> Glutathione + Sulfite (R08678, EC 1.13.11.18). Catalysed by sulfur dioxygenase: ETHE1 (105526947).
* Methanethiol <=> Hydrogen sulfide. Methanethiol + Oxygen + H2O <=> Hydrogen sulfide + Formaldehyde + Hydrogen peroxide (R01851, EC 1.8.3.4). Catalysed by methanethiol oxidase: SELENBP1 (105508871).
* Thiosulfate <=> Sulfite. Thiosulfate + Cyanide ion <=> Sulfite + Thiocyanate (R01931, EC 2.8.1.1). Catalysed by thiosulfate/3-mercaptopyruvate sulfurtransferase: MPST (105500249), TST (105527812).
* Carbamoyl phosphate <=> Ammonia + CO2. 2 ATP + Ammonia + CO2 + H2O <=> 2 ADP + Orthophosphate + Carbamoyl phosphate (R00149, EC 6.3.4.16). Catalysed by carbamoyl-phosphate synthase (ammonia): CPS1 (105504766).
* D-Glucose 1-phosphate <=> UDP-glucose. UTP + D-Glucose 1-phosphate <=> Diphosphate + UDP-glucose (R00289, EC 2.7.7.9). Catalysed by UTP--glucose-1-phosphate uridylyltransferase: UGP2 (105513655).
* UDP-glucose <=> UDP-glucuronate. UDP-glucose + H2O + 2 NAD+ <=> UDP-glucuronate + 2 NADH + 2 H+ (R00286, EC 1.1.1.22). Catalysed by UDPglucose 6-dehydrogenase: 105512713, UGDH (105516813).
* O-Phospho-L-serine <=> L-Serine. O-Phospho-L-serine + H2O <=> L-Serine + Orthophosphate (R00582, EC 3.1.3.3). Catalysed by phosphoserine phosphatase: PSPH (105509406).
* Ethanol <=> Acetaldehyde. Ethanol + NADP+ <=> Acetaldehyde + NADPH + H+ (R00746, EC 1.1.1.2). Catalysed by alcohol dehydrogenase (NADP+): AKR1A1 (105514843).
* Ethanol <=> Acetaldehyde. Ethanol + NAD+ <=> Acetaldehyde + NADH + H+ (R00754, EC 1.1.1.1). Catalysed by S-(hydroxymethyl)glutathione dehydrogenase / alcohol dehydrogenase: ADH5.
* D-Fructose <=> D-Fructose 1-phosphate. ATP + D-Fructose <=> ADP + D-Fructose 1-phosphate (R00866, EC 2.7.1.3). Catalysed by ketohexokinase: KHK (105517447).
* D-Fructose 1-phosphate <=> Glycerone phosphate. D-Fructose 1-phosphate <=> Glycerone phosphate + D-Glyceraldehyde (R02568, EC 4.1.2.13). Catalysed by fructose-bisphosphate aldolase, class I: ALDOA, ALDOC, 105516111, ALDOB.
* alpha-D-Glucose <=> beta-D-Glucose (R01602, EC 5.1.3.3). Catalysed by aldose 1-epimerase: GALM (105507456).
* D-Glucono-1,5-lactone <=> D-Gluconic acid. D-Glucono-1,5-lactone + H2O <=> D-Gluconic acid (R01519, EC 3.1.1.17). Catalysed by gluconolactonase: RGN (105509462).
* beta-D-Glucose <=> beta-D-Glucose 6-phosphate. ATP + beta-D-Glucose <=> ADP + beta-D-Glucose 6-phosphate (R01600, EC 2.7.1.1, 2.7.1.2). Catalysed by hexokinase: HKDC1 (105501274), HK1 (105501286), HK2 (105514615), HK3 (105515118); glucokinase: GCK (105515056).
* beta-D-Glucose <=> beta-D-Glucose 6-phosphate. beta-D-Glucose + ADP <=> beta-D-Glucose 6-phosphate + AMP (R09086, EC 2.7.1.147). Catalysed by ADP-dependent glucokinase: ADPGK (105505191).
* alpha-D-Glucose <=> alpha-D-Glucose 6-phosphate. ATP + alpha-D-Glucose <=> ADP + alpha-D-Glucose 6-phosphate (R01786, EC 2.7.1.1, 2.7.1.2). Catalysed by hexokinase: HKDC1, HK1, HK2, HK3; glucokinase: GCK.
* alpha-D-Glucose <=> alpha-D-Glucose 6-phosphate. alpha-D-Glucose + ADP <=> alpha-D-Glucose 6-phosphate + AMP (R09085, EC 2.7.1.147). Catalysed by ADP-dependent glucokinase: ADPGK.
* D-Glucose 1-phosphate <=> alpha-D-Glucose 6-phosphate (R00959, EC 5.4.2.2). Catalysed by phosphoglucomutase: PGM1 (105510893), 105511727, 105511741; phosphoglucomutase / phosphopentomutase: PGM2 (105516793).
* Butanoyl-CoA <=> Crotonoyl-CoA. Butanoyl-CoA + FAD <=> FADH2 + Crotonoyl-CoA (R01175, EC 1.3.8.1). Catalysed by butyryl-CoA dehydrogenase: ACADS (105516351).
* Benzoyl phosphate <=> Benzoate. Benzoyl phosphate + H2O <=> Benzoate + Orthophosphate (R01421, EC 3.6.1.7). Catalysed by acylphosphatase: ACYP1 (105517144), ACYP2 (105517852).
* Pyridoxal <=> 4-Pyridoxate. Pyridoxal + Oxygen + H2O <=> 4-Pyridoxate + Hydrogen peroxide (R01709, EC 1.2.3.1). Catalysed by aldehyde oxidase: 105517419, AOX1, 105517476.
* Pyridoxamine <=> Pyridoxal. Pyridoxamine + H2O + Oxygen <=> Pyridoxal + Ammonia + Hydrogen peroxide (R01710, EC 1.4.3.5). Catalysed by pyridoxamine 5'-phosphate oxidase: PNPO (105524558).
* Pyridoxine <=> Pyridoxal. Pyridoxine + Oxygen <=> Pyridoxal + Hydrogen peroxide (R01711, EC 1.4.3.5). Catalysed by pyridoxamine 5'-phosphate oxidase: PNPO.
* L-Threonine <=> Glycine. L-Threonine <=> Glycine + Acetaldehyde (R00751, EC 4.1.2.48). Catalysed by threonine aldolase: 105505316.
* (S)-Lactate <=> Pyruvate. (S)-Lactate + NAD+ <=> Pyruvate + NADH + H+ (R00703, EC 1.1.1.27). Catalysed by L-lactate dehydrogenase: 105501671, 105507160, LDHA (105508586), 105508587, LDHAL6A (105508588), LDHAL6B (105510609), LDHB (105521058), 105526359.
* epsilon-Caprolactone <=> 6-Hydroxyhexanoic acid. epsilon-Caprolactone + H2O <=> 6-Hydroxyhexanoic acid (R03751, EC 3.1.1.17). Catalysed by gluconolactonase: RGN.
* 6-Hydroxyhexanoic acid <=> Adipate semialdehyde. 6-Hydroxyhexanoic acid + NADP+ <=> Adipate semialdehyde + NADPH + H+ (R05231, EC 1.1.1.2). Catalysed by alcohol dehydrogenase (NADP+): AKR1A1.
* 3-Hydroxy-3-(4-methylpent-3-en-1-yl)glutaryl-CoA <=> 7-Methyl-3-oxo-6-octenoyl-CoA. 3-Hydroxy-3-(4-methylpent-3-en-1-yl)glutaryl-CoA <=> 7-Methyl-3-oxo-6-octenoyl-CoA + Acetate (R08090, EC 4.1.3.4). Catalysed by hydroxymethylglutaryl-CoA lyase: HMGCL (105514300), HMGCLL1 (105524796).
* 3-Hydroxy-5-methylhex-4-enoyl-CoA <=> 5-Methyl-3-oxo-4-hexenoyl-CoA. 3-Hydroxy-5-methylhex-4-enoyl-CoA + NAD+ <=> 5-Methyl-3-oxo-4-hexenoyl-CoA + NADH + H+ (R08094, EC 1.1.1.35). Catalysed by 3-hydroxyacyl-CoA dehydrogenase: HADH.
* O-Phospho-L-serine <=> 3-Phosphonooxypyruvate. O-Phospho-L-serine + 2-Oxoglutarate <=> 3-Phosphonooxypyruvate + L-Glutamate (R04173, EC 2.6.1.52). Catalysed by phosphoserine aminotransferase: 105520741.
* Protoanemonin <=> cis-Acetylacrylate. Protoanemonin + H2O <=> cis-Acetylacrylate (R05510, EC 3.1.1.45). Catalysed by carboxymethylenebutenolidase: CMBL (105510989).
* cis-4-Carboxymethylenebut-2-en-4-olide <=> 2-Maleylacetate. cis-4-Carboxymethylenebut-2-en-4-olide + H2O <=> 2-Maleylacetate (R03893, EC 3.1.1.45). Catalysed by carboxymethylenebutenolidase: CMBL.
* Chloroacetaldehyde <=> Chloroacetic acid. Chloroacetaldehyde + NAD+ + H2O <=> Chloroacetic acid + NADH + H+ (R05286, EC 1.2.1.3). Catalysed by aldehyde dehydrogenase (NAD+): ALDH2, ALDH1B1, ALDH3A2.
* trans-3-Chloro-2-propene-1-ol <=> trans-3-Chloroallyl aldehyde. trans-3-Chloro-2-propene-1-ol + NAD+ <=> trans-3-Chloroallyl aldehyde + NADH + H+ (R05233, EC 1.1.1.1). Catalysed by S-(hydroxymethyl)glutathione dehydrogenase / alcohol dehydrogenase: ADH5.
* trans-3-Chloroallyl aldehyde <=> trans-3-Chloroacrylic acid. trans-3-Chloroallyl aldehyde + H2O <=> trans-3-Chloroacrylic acid + 2 H+ (R05237, EC 1.2.1.3). Catalysed by aldehyde dehydrogenase (NAD+): ALDH2, ALDH1B1, ALDH3A2.
* cis-3-Chloro-2-propene-1-ol <=> cis-3-Chloroallyl aldehyde. cis-3-Chloro-2-propene-1-ol + NAD+ <=> cis-3-Chloroallyl aldehyde + NADH + H+ (R05234, EC 1.1.1.1). Catalysed by S-(hydroxymethyl)glutathione dehydrogenase / alcohol dehydrogenase: ADH5.
* cis-3-Chloroallyl aldehyde <=> cis-3-Chloroacrylic acid. cis-3-Chloroallyl aldehyde + H2O <=> cis-3-Chloroacrylic acid + 2 H+ (R05238, EC 1.2.1.3). Catalysed by aldehyde dehydrogenase (NAD+): ALDH2, ALDH1B1, ALDH3A2.
* Phenylacetaldehyde <=> Phenylacetic acid. Phenylacetaldehyde + NAD+ + H2O <=> Phenylacetic acid + NADH + H+ (R02536, EC 1.2.1.5). Catalysed by aldehyde dehydrogenase (NAD(P)+): ALDH3B1, ALDH3B2, ALDH3A1.
* Phenylacetaldehyde <=> Phenylacetic acid. Phenylacetaldehyde + NADP+ + H2O <=> Phenylacetic acid + NADPH + H+ (R02537, EC 1.2.1.5). Catalysed by aldehyde dehydrogenase (NAD(P)+): ALDH3B1, ALDH3B2, ALDH3A1.
* cis-2-Chloro-4-carboxymethylenebut-2-en-1,4-olide <=> 2-Chloromaleylacetate. cis-2-Chloro-4-carboxymethylenebut-2-en-1,4-olide + H2O <=> 2-Chloromaleylacetate (R05511, EC 3.1.1.45). Catalysed by carboxymethylenebutenolidase: CMBL.
* trans-4-Carboxymethylenebut-2-en-4-olide <=> 2-Maleylacetate. trans-4-Carboxymethylenebut-2-en-4-olide + H2O <=> 2-Maleylacetate (R06838, EC 3.1.1.45). Catalysed by carboxymethylenebutenolidase: CMBL.
* 2,5-Dichloro-carboxymethylenebut-2-en-4-olide <=> 2,5-Dichloro-4-oxohex-2-enedioate. 2,5-Dichloro-carboxymethylenebut-2-en-4-olide + H2O <=> 2,5-Dichloro-4-oxohex-2-enedioate (R06835, EC 3.1.1.45). Catalysed by carboxymethylenebutenolidase: CMBL.
* 1-Hydroxymethylnaphthalene <=> 1-Naphthaldehyde. 1-Hydroxymethylnaphthalene + NAD+ <=> 1-Naphthaldehyde + NADH + H+ (R06917, EC 1.1.1.1). Catalysed by S-(hydroxymethyl)glutathione dehydrogenase / alcohol dehydrogenase: ADH5.
* (2-Naphthyl)methanol <=> 2-Naphthaldehyde. (2-Naphthyl)methanol + NAD+ <=> 2-Naphthaldehyde + NADH + H+ (R06927, EC 1.1.1.1). Catalysed by S-(hydroxymethyl)glutathione dehydrogenase / alcohol dehydrogenase: ADH5.
* 2,4-Diamino-6-nitrotoluene <=> 4-Acetamido-2-amino-6-nitrotoluene. 2,4-Diamino-6-nitrotoluene + Acetyl-CoA <=> 4-Acetamido-2-amino-6-nitrotoluene + CoA (R08036, EC 2.3.1.5). Catalysed by arylamine N-acetyltransferase: NAT1 (105506650), NAT2 (105506651).
* 5-Fluoromuconolactone <=> 2-Maleylacetate. 5-Fluoromuconolactone + H2O <=> 2-Maleylacetate + Hydrofluoric acid (R08120, EC 3.1.1.45). Catalysed by carboxymethylenebutenolidase: CMBL.
* 4-Fluoromuconolactone <=> 2-Maleylacetate. 4-Fluoromuconolactone + H2O <=> 2-Maleylacetate + Hydrofluoric acid (R08121, EC 3.1.1.45). Catalysed by carboxymethylenebutenolidase: CMBL.
* L-Fucose <=> L-Fucono-1,5-lactone. L-Fucose + NAD+ <=> L-Fucono-1,5-lactone + NADH + H+ (R08926, EC 1.1.1.122). Catalysed by D-threo-aldose 1-dehydrogenase: HSD17B14 (105514793).
* L-Fuconate <=> 2-Dehydro-3-deoxy-L-fuconate. L-Fuconate <=> 2-Dehydro-3-deoxy-L-fuconate + H2O (R03688, EC 4.2.1.68). Catalysed by L-fuconate dehydratase: ENOSF1 (105523094).
* 2,3,5-Trichlorodienelactone <=> 2,3,5-Trichloromaleylacetate. 2,3,5-Trichlorodienelactone + H2O <=> 2,3,5-Trichloromaleylacetate (R09136, EC 3.1.1.45). Catalysed by carboxymethylenebutenolidase: CMBL.
* 3-Chloro-2-methyldienelactone <=> 3-Chloro-2-methylmaleylacetate. 3-Chloro-2-methyldienelactone + H2O <=> 3-Chloro-2-methylmaleylacetate (R09220, EC 3.1.1.45). Catalysed by carboxymethylenebutenolidase: CMBL.
* 2-Chloro-5-methyl-cis-dienelactone <=> 2-Chloro-5-methylmaleylacetate. 2-Chloro-5-methyl-cis-dienelactone + H2O <=> 2-Chloro-5-methylmaleylacetate (R09222, EC 3.1.1.45). Catalysed by carboxymethylenebutenolidase: CMBL.

Other genes on the map:
* AMACR (105519265): LOW QUALITY PROTEIN: alpha-methylacyl-CoA racemase [K01796; EC 5.1.99.4]
* FUOM (105511804): fucose mutarotase [K02431; EC 5.1.3.29]
* PDHX (105510792): dihydrolipoamide dehydrogenase-binding protein of pyruvate dehydrogenase complex [K13997]

Modules complete in this genome:
* Pentose phosphate pathway (Pentose phosphate cycle) (M00004)
* Pentose phosphate pathway, oxidative phase, glucose-6P => ribulose-5P (M00006)
* Pentose phosphate pathway, non-oxidative phase, fructose-6P => ribose-5P (M00007)
